Glutamate metabolism in Enterobacter asburiae LF7a
Subsystem of AGORA 1.03 Enterobacter asburiae LF7a, a genome-scale metabolic model of Enterobacter asburiae LF7a. It holds 10 reactions and 13 genes.

1. glutamate racemase (GLUR), EC 5.1.1.3
   D-Glutamate ⇌ L-glutamate(1-)  (cytosol)
   Genes: 640513.3.peg.4445

2. 4-aminobutyrate transaminase (ABTAr)
   4-Aminobutanoate + 2-Oxoglutarate ⇌ L-glutamate(1-) + Succinic semialdehyde  (cytosol)
   Genes: g.27062.CDS.4494

3. L-Alanine Transaminase (ALATA_L), EC 2.6.1.2
   2-Oxoglutarate + L-alanine ⇌ L-glutamate(1-) + pyruvate  (cytosol)
   Genes: 640513.3.peg.3158

4. Glutamine Synthetase (GLNS), EC 6.3.1.2
   ATP + L-glutamate(1-) + Ammonium → ADP + L-glutamine + proton + hydrogenphosphate  (cytosol)
   Genes: 640513.3.peg.4542

5. glutaminase (GLUN), EC 1.4.1.13, 1.4.7.1, 3.5.1.2
   L-glutamine + Water → L-glutamate(1-) + Ammonium  (cytosol)
   Genes: 640513.3.peg.2316

6. glutamate dehydrogenase (NADP) (GLUDy), EC 1.4.1.13, 1.4.1.3, 1.4.1.4
   L-glutamate(1-) + Water + Nicotinamide adenine dinucleotide phosphate ⇌ 2-Oxoglutarate + proton + Nicotinamide adenine dinucleotide phosphate - reduced + Ammonium  (cytosol)
   Genes: 640513.3.peg.1871

7. L-Glutamate:NADP+ oxidoreductase (transaminating) (GLUOX)
   2 L-glutamate(1-) + Nicotinamide adenine dinucleotide phosphate ⇌ 2-Oxoglutarate + L-glutamine + proton + Nicotinamide adenine dinucleotide phosphate - reduced  (cytosol)
   Genes: g.27062.CDS.4387 and (g.27062.CDS.3956 or g.27062.CDS.4331)

8. glutamate synthase (NADPH) (GLUSy), EC 1.4.1.13
   2-Oxoglutarate + L-glutamine + proton + Nicotinamide adenine dinucleotide phosphate - reduced → 2 L-glutamate(1-) + Nicotinamide adenine dinucleotide phosphate  (cytosol)
   Genes: 640513.3.peg.3325 or 640513.3.peg.4055 or 640513.3.peg.4056

9. 1-pyrroline-5-carboxylate dehydrogenase (P5CD), EC 1.2.1.88, 1.5.1.12
   1-Pyrroline-5-carboxylate + 2 Water + Nicotinamide adenine dinucleotide → L-glutamate(1-) + proton + Nicotinamide adenine dinucleotide - reduced  (cytosol)
   Genes: g.27062.CDS.1656

10. 1-pyrroline-5-carboxylate dehydrogenase (PUTA3), EC 1.2.1.88, 1.5.1.12
   L-Glutamate 5-semialdehyde + Water + Nicotinamide adenine dinucleotide → L-glutamate(1-) + 2 proton + Nicotinamide adenine dinucleotide - reduced  (cytosol)
   Genes: g.27062.CDS.1656